Generated by homology with MetaCyc database (JunGeng/Microbiota-D3): photosynthetic 3-hydroxybutanoate biosynthesis (engineered)
Organism: Streptococcus mutans UA159
3 reactions and 3 genes.

1. enolase;phosphoglycerate enolase;phosphopyruvate hydratase (2PGADEHYDRAT-RXN), EC 4.2.1.11
   2-phospho-D-glycerate <=> phosphoenolpyruvate + H2O  (system)
   Genes: NP_721624.1

2. pyruvate kinase (PEPDEPHOS-RXN), EC 2.7.1.40
   ADP + phosphoenolpyruvate + H+ => ATP + pyruvate  (system)
   Genes: NP_721573.1

3. pyruvate dehydrogenase (PYRUVDEH-RXN)
   CoA + NAD+ + pyruvate => acetyl-CoA + CO2 + NADH  (system)
   Genes: NP_720601.1